Nitrogen metabolism in Staphylococcus aureus subsp. aureus N315
Subsystem of Staphylococcus_aureus_subsp._aureus_N315_SEED_model (yw595/SEED), a genome-scale metabolic model of Staphylococcus aureus subsp. aureus N315. It holds 3 reactions and 2 genes.
The model file names no subsystems; reactions are grouped by the subsystem or pathway that their identifiers have in BiGG, VMH, KEGG or MetaCyc, so a group may be only a fragment of its pathway.

1. Carbonic acid hydro-lyase (rxn00102_2), EC 4.2.1.1
   H+ + H2CO3 <=> H2O + CO2  (cytosol)
   Genes: peg.2372

2. ammonium-hydroxide:NADP+ oxidoreductase (rxn00568_2), EC 1.7.1.4
   3 NADH + 5 H+ + Nitrite => 2 H2O + 3 NAD + NH3  (cytosol)
   Genes: peg.2273andpeg.2272

3. ammonium-hydroxide:NAD(P)+ oxidoreductase (rxn00569_2), EC 1.7.1.4
   3 NADPH + 5 H+ + Nitrite => 2 H2O + 3 NADP + NH3  (cytosol)
   Genes: peg.2273andpeg.2272

Genes: peg.2372, peg.2273andpeg.2272